Path2Models BMID000000142527: Fatty acid degradation
Organism: Helicobacter pylori Shi169
2 reactions and 1 gene.
The model assigns no subsystems; reactions are grouped by the KEGG pathway of their KEGG reaction, so a group may be only a fragment of its pathway. Arrows are two-way because the pipeline did not curate directions.

1. butanoyl-CoA:acetyl-CoA C-butanoyltransferase, EC 2.3.1.155, 2.3.1.16, 2.3.1.9
   CoA + 3-oxohexanoyl-CoA ⇌ acetyl-CoA(4-) + butanoyl-CoA  (intracellular)
   Genes: HPSH169_03550

2. Acetyl-CoA:acetyl-CoA C-acetyltransferase, EC 2.3.1.16, 2.3.1.9
   CoA + acetoacetyl-CoA(4-) ⇌ 2 acetyl-CoA(4-)  (intracellular)
   Genes: HPSH169_03550